Caprolactam degradation - Streptomyces sp. 71268
KEGG pathway strz00930
Organism: Streptomyces sp. 71268 (Prokaryotes > Bacteria > Actinomycetota > Streptomyces)
Genes are placed on KEGG's reference pathway by orthology. The organism may not use every step.
Only part of this genome's gene assignments is listed here.
Class: Metabolism > Xenobiotics biodegradation and metabolism

Reactions:
- 5-Carboxy-2-pentenoyl-CoA => (3S)-3-Hydroxyadipyl-CoA. 5-Carboxy-2-pentenoyl-CoA + H2O <=> (3S)-3-Hydroxyadipyl-CoA (R06942, EC 4.2.1.17). Catalysed by enoyl-CoA hydratase: OYE22_08490, OYE22_31195; 3-hydroxyacyl-CoA dehydrogenase / enoyl-CoA hydratase / 3-hydroxybutyryl-CoA epimerase: OYE22_29300.
- (3S)-3-Hydroxyadipyl-CoA => 3-Oxoadipyl-CoA. (3S)-3-Hydroxyadipyl-CoA + NAD+ <=> 3-Oxoadipyl-CoA + NADH + H+ (R06941, EC 1.1.1.35). Catalysed by 3-hydroxyacyl-CoA dehydrogenase / enoyl-CoA hydratase / 3-hydroxybutyryl-CoA epimerase: OYE22_29300.
